polyhydroxybutanoate biosynthesis in an organism or community that the file does not name
Subsystem of L_lactis_3A (DriesClose/Validation-PaRMMoSaHN), a genome-scale metabolic model of an organism or community that the file does not name. It holds 11 reactions and 4 genes.

1. Acetyl-CoA:acetyl-CoA C-acetyltransferase, EC 2.3.1.16, 2.3.1.9
   2 Acetyl-CoA <=> CoA + Acetoacetyl-CoA  (cytosol)
   Genes: EABAIN_08110 or EABAIN_09725
   KEGG R00238; MetaNetX MNXR95194

2. (R)-3-Hydroxybutanoyl-CoA:NADP+ oxidoreductase, EC 1.1.1.36
   H+ + NADPH + Acetoacetyl-CoA => NADP + (R)-3-Hydroxybutanoyl-CoA  (cytosol)
   Genes: EABAIN_04195 or EABAIN_09740
   KEGG R01977; MetaNetX MNXR107256

3. (S)-3-Hydroxybutanoyl-CoA:NADP+ oxidoreductase, EC 1.1.1.36
   2 H+ + NADPH + Acetoacetyl-CoA => NADP + 3-Hydroxybutanoyl-CoA  (cytosol)
   Genes: EABAIN_04195 or EABAIN_09740
   KEGG R05576; MetaNetX MNXR109694

4. 3_Hydroxybutyryl_CoA_reductase, EC 1.1.1.36
   NAD + M_3_Hydroxybutyryl_CoA <=> 2 H+ + NADH + Acetoacetyl-CoA  (cytosol)
   Genes: EABAIN_04195 or EABAIN_09740

5. butanoyl-CoA:acetyl-CoA C-butanoyltransferase, EC 2.3.1.9, 2.3.1.16
   Acetyl-CoA + Butyryl-CoA <=> CoA + 3-Oxohexanoyl-CoA  (cytosol)
   Genes: EABAIN_08110 or EABAIN_09725
   KEGG R01177; MetaNetX MNXR95196

6. (3R)-3-Hydroxyacyl-CoA:NADP+ oxidoreductase, EC 1.1.1.36
   H+ + NADPH + 3-Oxohexanoyl-CoA <=> NADP + (R)-Hydroxyhexanoyl-CoA  (cytosol)
   Genes: EABAIN_04195 or EABAIN_09740

7. (3R)-3-Hydroxyacyl-CoA:NADP+ oxidoreductase, EC 1.1.1.36
   NADP + (R)-3-Hydroxyacyl-CoA <=> H+ + NADPH + 3-Oxoacyl-CoA  (cytosol)
   Genes: EABAIN_04195 or EABAIN_09740
   KEGG R01779; MetaNetX MNXR107165

8. (3R)-3-Hydroxyacyl-CoA:NADP+ oxidoreductase, EC 1.1.1.36
   H+ + NADPH + 3-Oxodecanoyl-CoA <=> NADP + (R)-Hydroxydecanoyl-CoA  (cytosol)
   Genes: EABAIN_04195 or EABAIN_09740

9. (R)-Hydroxyacyl-CoA:NADP oxidoreductase, EC 1.1.1.36
   H+ + NADPH + 3-Oxododecanoyl-CoA <=> NADP + (R)-3-Hydroxydodecanoyl-CoA  (cytosol)
   Genes: EABAIN_04195 or EABAIN_09740

10. (3R)-3-Hydroxyacyl-CoA:NADP+ oxidoreductase, EC 1.1.1.36
   H+ + NADPH + 3-Oxotetradecanoyl-CoA <=> NADP + (R)-3-hydroxytetradecanoyl-coa  (cytosol)
   Genes: EABAIN_04195 or EABAIN_09740

11. (3R)-3-Hydroxyacyl-CoA:NADP+ oxidoreductase, EC 1.1.1.36
   H+ + NADPH + 3-Oxooctanoyl-CoA <=> NADP + (R)-Hydroxyoctanoyl-CoA  (cytosol)
   Genes: EABAIN_04195 or EABAIN_09740

Genes: EABAIN_08110, EABAIN_09725, EABAIN_04195, EABAIN_09740